Aminobenzoate degradation in Edwardsiella tarda (strain EIB202)
Subsystem of Path2Models BMID000000140397, a genome-scale metabolic model of Edwardsiella tarda (strain EIB202). It holds 4 reactions and 8 genes.
The model assigns no subsystems; reactions are grouped by the KEGG pathway of their KEGG reaction, so a group may be only a fragment of its pathway. Arrows are two-way because the pipeline did not curate directions.

1. 4-Nitrophenyl phosphate phosphohydrolase, EC 3.1.3.1, 3.1.3.2, 3.1.3.41
   H2O + 4-nitrophenyl phosphate <=> H(+) + 4-nitrophenolate + phosphate  (intracellular)
   Genes: ETAE_2887 or ETAE_1316 or ETAE_1358 or ETAE_3469

2. Benzoyl phosphate phosphohydrolase, EC 3.6.1.7
   H2O + Benzoyl phosphate <=> 2 H(+) + benzoate + phosphate  (intracellular)
   Genes: ETAE_1280

3. 3-hydroxy-5-oxohexanoyl-CoA:acetate CoA-transferase, EC 2.8.3.-, 2.8.3.8
   acetate + 3-hydroxy-5- oxohexanoyl-CoA <=> acetyl-CoA(4-) + 3-hydroxy-5-oxohexanoate  (intracellular)
   Genes: ETAE_2012 or ETAE_2013

4. R05420, EC 3.1.1.-, 3.1.1.92
   H2O + 4-sulfomuconolactone <=> H(+) + maleylacetate + HSO(3)(-)  (intracellular)
   Genes: ETAE_2671

Genes: ETAE_2887, ETAE_1316, ETAE_1358, ETAE_3469, ETAE_1280, ETAE_2012, ETAE_2013, ETAE_2671